AGORA2 Staphylococcus aureus subsp aureus C427: Tetrahydrobiopterin metabolism
Organism: Staphylococcus aureus subsp aureus C427
3 reactions and 2 genes.

reaction | equation | compartment | EC | gene rule | PMID
6, 7-Dihydropteridine Reductase | 6,7-dihydrobiopterin + H+ + NADH → NAD+ + 5,6,7,8-tetrahydrobiopterin | cytosol | 1.5.1.34 | SASG_RS15410 | -
GTP Cyclohydrolase I | GTP + H2O → 7,8-dihydroneopterin 3-triphosphate(4-) + Formate + H+ | cytosol | 3.5.4.16 | 585151.3.185_2.peg | -
NADPH:6, 7-Dihydropteridine Oxidoreductase Ec:1.5.1.34 | 6,7-dihydrobiopterin + H+ + NADPH → NADP+ + 5,6,7,8-tetrahydrobiopterin | cytosol | - | SASG_RS15410 | -